A KEGG organism pathway
Organism: Serratia sp. SCBI (Prokaryotes > Bacteria > Enterobacteria > Serratia)
Projected from a reference pathway through KEGG orthologs, so not all of it need apply to this organism.
Only part of this genome's gene assignments is listed here.

Reactions
5-Carboxy-2-pentenoyl-CoA => (3S)-3-Hydroxyadipyl-CoA. 5-Carboxy-2-pentenoyl-CoA + H2O <=> (3S)-3-Hydroxyadipyl-CoA (R06942, EC 4.2.1.17). Catalysed by enoyl-CoA hydratase: SERRSCBI_14870; 3-hydroxyacyl-CoA dehydrogenase / enoyl-CoA hydratase / 3-hydroxybutyryl-CoA epimerase: fadJ (SERRSCBI_16920); 3-hydroxyacyl-CoA dehydrogenase / enoyl-CoA hydratase / 3-hydroxybutyryl-CoA epimerase / enoyl-CoA isomerase: fadB (SERRSCBI_01170).
(3S)-3-Hydroxyadipyl-CoA => 3-Oxoadipyl-CoA. (3S)-3-Hydroxyadipyl-CoA + NAD+ <=> 3-Oxoadipyl-CoA + NADH + H+ (R06941, EC 1.1.1.35). Catalysed by 3-hydroxyacyl-CoA dehydrogenase / enoyl-CoA hydratase / 3-hydroxybutyryl-CoA epimerase: fadJ; 3-hydroxyacyl-CoA dehydrogenase / enoyl-CoA hydratase / 3-hydroxybutyryl-CoA epimerase / enoyl-CoA isomerase: fadB.
Cyclohexyl isocyanide => N-Cyclohexylformamide. N-Cyclohexylformamide <=> Cyclohexyl isocyanide + H2O (R05771, EC 4.2.1.103). Catalysed by cyclohexyl-isocyanide hydratase: SERRSCBI_06230.

Name of this pathway: Caprolactam degradation - Serratia sp. SCBI
KEGG pathway sers00930
Class: Metabolism > Xenobiotics biodegradation and metabolism
